LF_bin_27_pep (JianfengLiu1/Biohydrogen_GEMs_iMeta): Cell Envelope Biosynthesis
Organism: an organism or community that the file does not name
16 reactions and 11 genes.
The model file names no subsystems; reactions are grouped by the subsystem or pathway that their identifiers have in BiGG, VMH, KEGG or MetaCyc, so a group may be only a fragment of its pathway.

1. D-alanine-D-alanine ligase (reversible), EC 6.3.2.4
   2 D-Alanine + ATP <-> ADP + D-Alanyl-D-alanine + H+ + Phosphate  (cytosol)
   Genes: LF_bin_27_GM000417 or LF_bin_27_GM002074

2. UDP-N-acetylmuramoyl-L-alanyl-D-glutamyl-meso-2,6-diaminopimeloyl-D-alanyl-D-alanine synthetase, EC 6.3.2.10
   D-Alanyl-D-alanine + ATP + UDP-N-acetylmuramoyl-L-alanyl-D-gamma-glutamyl-meso-2,6-diaminopimelate -> ADP + H+ + Phosphate + UDP-N-acetylmuramoyl-L-alanyl-D-glutamyl-meso-2,6-diaminopimeloyl-D-alanyl-D-alanine  (cytosol)

3. Phospho-N-acetylmuramoyl-pentapeptide-transferase (meso-2,6-diaminopimelate), EC 2.7.8.13
   Undecaprenyl phosphate + UDP-N-acetylmuramoyl-L-alanyl-D-glutamyl-meso-2,6-diaminopimeloyl-D-alanyl-D-alanine -> Undecaprenyl-diphospho-N-acetylmuramoyl-L-alanyl-D-glutamyl-meso-2,6-diaminopimeloyl-D-alanyl-D-alanine + UMP  (cytosol)
   Genes: LF_bin_27_GM001077

4. UDP-N-acetylglucosamine-N-acetylmuramyl-(pentapeptide)pyrophosphoryl-undecaprenol N-acetylglucosamine transferase, EC 2.4.1.227
   UDP-N-acetyl-D-glucosamine + Undecaprenyl-diphospho-N-acetylmuramoyl-L-alanyl-D-glutamyl-meso-2,6-diaminopimeloyl-D-alanyl-D-alanine -> H+ + Undecaprenyl-diphospho-N-acetylmuramoyl-(N-acetylglucosamine)-L-ala-D-glu-meso-2,6-diaminopimeloyl-D-ala-D-ala + UDP  (cytosol)

5. Fatty-acid-CoA thioesterase (hexanoate)
   H2O + Hexanoyl-CoA (n-C6:0CoA) -> CoA + H+ + Hexanoate (n-C6:0)  (cytosol)

6. Glucosamine-1-phosphate N-acetyltransferase, EC 2.3.1.157, 2.3.1.4
   Acetyl-CoA + D-Glucosamine 1-phosphate -> N-Acetyl-D-glucosamine 1-phosphate + CoA + H+  (cytosol)
   Genes: LF_bin_27_GM000659

7. UDP-N-acetylglucosamine diphosphorylase, EC 2.7.7.23
   N-Acetyl-D-glucosamine 1-phosphate + H+ + UTP -> Diphosphate + UDP-N-acetyl-D-glucosamine  (cytosol)
   Genes: LF_bin_27_GM000659

8. UDP-N-acetylglucosamine 1-carboxyvinyltransferase, EC 2.5.1.7
   Phosphoenolpyruvate + UDP-N-acetyl-D-glucosamine -> Phosphate + UDP-N-acetyl-3-O-(1-carboxyvinyl)-D-glucosamine  (cytosol)
   Genes: LF_bin_27_GM001556

9. Glutamine-fructose-6-phosphate transaminase, EC 2.6.1.16
   D-Fructose 6-phosphate + L-Glutamine -> D-Glucosamine 6-phosphate + L-Glutamate  (cytosol)

10. Phosphoglucosamine mutase, EC 5.4.2.10
   D-Glucosamine 1-phosphate <-> D-Glucosamine 6-phosphate  (cytosol)
   Genes: LF_bin_27_GM000777

11. Glutamate racemase, EC 5.1.1.3
   D-Glutamate <-> L-Glutamate  (cytosol)
   Genes: LF_bin_27_GM002036 or LF_bin_27_GM002052

12. UDP-N-acetylmuramoyl-L-alanine synthetase, EC 6.3.2.8
   L-Alanine + ATP + UDP-N-acetylmuramate -> ADP + H+ + Phosphate + UDP-N-acetylmuramoyl-L-alanine  (cytosol)
   Genes: LF_bin_27_GM000642

13. UDP-N-acetylmuramoyl-L-alanyl-D-glutamate synthetase, EC 6.3.2.9
   ATP + D-Glutamate + UDP-N-acetylmuramoyl-L-alanine -> ADP + H+ + Phosphate + UDP-N-acetylmuramoyl-L-alanyl-D-glutamate  (cytosol)
   Genes: LF_bin_27_GM001076

14. UDP-N-acetylmuramoyl-L-alanyl-D-glutamyl-meso-2,6-diaminopimelate synthetase, EC 6.3.2.13
   Meso-2,6-Diaminoheptanedioate + ATP + UDP-N-acetylmuramoyl-L-alanyl-D-glutamate -> ADP + H+ + Phosphate + UDP-N-acetylmuramoyl-L-alanyl-D-gamma-glutamyl-meso-2,6-diaminopimelate  (cytosol)

15. Undecaprenyl-diphosphatase
   H2O + Undecaprenyl diphosphate -> H+ + Phosphate + Undecaprenyl phosphate  (cytosol)
   Genes: LF_bin_27_GM000942

16. Undecaprenyl-diphosphatase (periplasm)
   H2O + Undecaprenyl diphosphate -> H+ + Phosphate + Undecaprenyl phosphate  (extracellular space)
   Genes: LF_bin_27_GM000942

Genes: LF_bin_27_GM000417, LF_bin_27_GM002074, LF_bin_27_GM000659, LF_bin_27_GM002036, LF_bin_27_GM002052, LF_bin_27_GM001077, LF_bin_27_GM000777, LF_bin_27_GM001556, LF_bin_27_GM001076, LF_bin_27_GM000642, LF_bin_27_GM000942